The Consensus Genome-Scale Metabolic Model of Yeast (hongzhonglu/digital_cell_course): Arginine and proline metabolism
Organism: Saccharomyces cerevisiae S288C
25 reactions and 16 genes.

1. adenosylmethionine decarboxylase (r_0145), EC 4.1.1.50
   H+ + S-adenosyl-L-methionine -> CO2 + S-adenosylmethioninamine  (cytoplasm)
   Genes: SPE2 [YOL052C]
   Evidence: PMID 3087344

2. spermidine synthase (r_1001), EC 2.5.1.16
   putrescine + S-adenosylmethioninamine -> 5'-S-methyl-5'-thioadenosine + H+ + spermidine  (cytoplasm)
   Genes: SPE3 [YPR069C]

3. deoxyhypusine synthase, cytosolic/mitochondrial (r_0331), EC 2.5.1.46
   H2O [cytoplasm] + spermidine [cytoplasm] + ubiquinone-6 [mitochondrion] -> 4-aminobutanal [cytoplasm] + trimethylenediamine [cytoplasm] + ubiquinol-6 [mitochondrion]
   Genes: DYS1 [YHR068W]

4. 4-Aminobutyraldehyde:NAD+ oxidoreductase (r_4292), EC 1.2.1.3
   4-aminobutanal + H2O + NADP(+) <-> gamma-aminobutyrate + 2 H+ + NADPH  (cytoplasm)
   Genes: HFD1 [YMR110C]
   Note: added after new annotation (PR #142)

5. 4-aminobutanal:NAD+ 1-oxidoreductase; 4-aminobutyraldehyde:NAD+ oxidoreductase (r_4293), EC 1.2.1.3
   4-aminobutanal + H2O + NAD -> gamma-aminobutyrate + 2 H+ + NADH  (cytoplasm)
   Genes: HFD1 [YMR110C]
   Note: added after new annotation (PR #142)

6. spermine synthase (r_1002), EC 2.5.1.22
   S-adenosylmethioninamine + spermidine -> 5'-S-methyl-5'-thioadenosine + H+ + spermine  (cytoplasm)
   Genes: SPE4 [YLR146C]

7. poylamine oxidase (r_0937), EC 1.5.3.17
   H2O + oxygen + spermine -> 3-aminopropanal + hydrogen peroxide + spermidine  (cytoplasm)
   Genes: FMS1 [YMR020W]
   Evidence: PMID 12670477

8. spermidine acetyltransferase (r_2050)
   acetyl-CoA + spermidine -> CoA + H+ + N(1)-acetylspermidine  (cytoplasm)

9. diamine transaminase (r_1739)
   acetyl-CoA + spermine -> CoA + H+ + N(1)-acetylspermine  (cytoplasm)
   Genes: PAA1 [YDR071C]

10. amidase (r_0199), EC 6.3.5.7
   4-guanidinobutanamide + H2O -> 4-guanidinobutanoic acid + ammonium  (cytoplasm)
   Genes: AMD2 [YDR242W] or HER2 [YMR293C]

11. Aminobutyraldehyde dehydrogenase (r_0201), EC 1.2.1.5
   4-aminobutanal + H2O + NAD -> gamma-aminobutyrate + 2 H+ + NADH  (mitochondrion)
   Genes: ALD4 [YOR374W]

12. L-erythro-4-hydroxyglutamate:2-oxoglutarate aminotransferase (r_0681), EC 2.6.1.1
   2-oxoglutarate + erythro-4-hydroxy-L-glutamic acid -> 4-hydroxy-2-oxoglutarate + L-glutamate  (cytoplasm)
   Genes: AAT2 [YLR027C]

13. glutamate 5-kinase (r_0468), EC 2.7.2.11
   ATP + L-glutamate -> ADP + L-gamma-glutamyl phosphate  (cytoplasm)
   Genes: PRO1 [YDR300C]

14. glutamate-5-semialdehyde dehydrogenase (r_0473), EC 1.2.1.41
   H+ + L-gamma-glutamyl phosphate + NADPH -> L-glutamic 5-semialdehyde + NADP(+) + phosphate  (cytoplasm)
   Genes: PRO2 [YOR323C]

15. L-glutamate 5-semialdehyde dehydratase (r_1887)
   L-glutamic 5-semialdehyde <-> 1-pyrroline-5-carboxylate + H+ + H2O  (cytoplasm)

16. pyrroline-5-carboxylate reductase (r_0957), EC 1.5.1.2
   1-pyrroline-5-carboxylate + 2 H+ + NADPH -> L-proline + NADP(+)  (cytoplasm)
   Genes: PRO3 [YER023W]

17. L-erythro-4-hydroxyglutamate:2-oxoglutarate aminotransferase (r_0683), EC 2.6.1.1
   2-oxoglutarate + erythro-4-hydroxy-L-glutamic acid -> 4-hydroxy-2-oxoglutarate + L-glutamate  (peroxisome)
   Genes: AAT2 [YLR027C]

18. ornithine decarboxylase (r_0817), EC 4.1.1.17
   H+ + ornithine -> CO2 + putrescine  (cytoplasm)
   Genes: SPE1 [YKL184W]

19. ornithine transaminase (r_0819), EC 2.6.1.13
   2-oxoglutarate + ornithine -> L-glutamate + L-glutamic 5-semialdehyde  (cytoplasm)
   Genes: CAR2 [YLR438W]

20. L-1-pyrroline-3-hydroxy-5-carboxylate spontaneous conversion to L-4-hydroxyglutamate semialdehyde (r_1871)
   1-pyrroline-3-hydroxy-5-carboxylic acid + H+ + H2O -> L-4-hydroxyglutamic semialdehyde  (mitochondrion)

21. N4-Acetylaminobutanal:NAD+ oxidoreductase (r_4302), EC 1.2.1.3
   H2O + NAD + N4-Acetylaminobutanal <-> 2 H+ + NADH + 4-Acetamidobutanoate  (cytoplasm)
   Genes: HFD1 [YMR110C]
   Note: added after new annotation (PR #142)

22. R07420 (r_4363)
   N-phosphocreatine -> phosphate + creatinine  (cytoplasm)
   Note: added after the Biolog update (PR #149); seed:rxn05129;N-phosphocreatine_P Source

23. ATP:L-arginine Nomega-phosphotransferase (r_4366), EC 2.7.3.3
   ADP + H+ + N(omega)-phospho-L-arginine <-> ATP + L-arginine  (cytoplasm)
   Note: added after the Biolog update (PR #149); rhea:22940;N(omega)-phospho-L-arginine_P Source

24. L-hydroxyproline reductase (NADP) (r_0687), EC 1.5.1.2
   1-pyrroline-3-hydroxy-5-carboxylic acid + 2 H+ + NADPH -> NADP(+) + trans-4-hydroxy-L-proline  (cytoplasm)
   Genes: PRO3 [YER023W]

25. trans-4-hydroxy-L-proline dehydrogenase (r_4760), EC 1.5.1.2
   NAD + trans-4-hydroxy-L-proline <-> 1-pyrroline-3-hydroxy-5-carboxylic acid + 2 H+ + NADH  (cytoplasm)
   Genes: PRO3 [YER023W]
   Note: New rxns from databases curation (PR #304)

Genes: SPE2, AMD2, HER2, ALD4, DYS1, PRO1, PRO2, AAT2, PRO3, SPE1, CAR2, FMS1, SPE3, SPE4, PAA1, HFD1